One subsystem of AGORA2 Salmonella enterica subsp enterica serovar Enteritidis str CVM 76 3618, a genome-scale metabolic model of Salmonella enterica subsp enterica serovar Enteritidis str CVM 76 3618, version 2.01: 406 reactions (part 2 of 2).

reaction | equation | compartment | EC | gene rule | PMID
Gly-Cys ABC transporter, periplasmatic | ATP [cytosol] + Gly-Cys [periplasm] + Water [cytosol] -> ADP [cytosol] + Gly-Cys [cytosol] + proton [cytosol] + hydrogenphosphate [cytosol] | several | - | - | -
Glycerol diffusion extracellular to periplasm | Glycerol [extracellular space] <-> Glycerol [periplasm] | several | - | - | -
Glycerol Transport via Channel, periplasmatic | Glycerol [cytosol] <-> Glycerol [periplasm] | several | - | - | -
Glycyl-L-glutamine diffusion extracellular to periplasm | Glycyl-L-glutamine [extracellular space] <-> Glycyl-L-glutamine [periplasm] | several | - | - | -
Glycyl-L-glutamine transport via ABC system, periplasmatic | ATP [cytosol] + Glycyl-L-glutamine [periplasm] + Water [cytosol] -> ADP [cytosol] + Glycyl-L-glutamine [cytosol] + proton [cytosol] + hydrogenphosphate [cytosol] | several | - | - | -
Glycyl-L-glutamate diffusion extracellular to periplasm | Glycyl-L-glutamate [extracellular space] <-> Glycyl-L-glutamate [periplasm] | several | - | - | -
Glycyl-L-glutamate transport via ABC system, periplasmatic | ATP [cytosol] + Glycyl-L-glutamate [periplasm] + Water [cytosol] -> ADP [cytosol] + Glycyl-L-glutamate [cytosol] + proton [cytosol] + hydrogenphosphate [cytosol] | several | - | - | -
Glycylleucine diffusion extracellular to periplasm | Glycylleucine [extracellular space] <-> Glycylleucine [periplasm] | several | - | - | -
Transport of Glycylleucine by the Apical Pept1 Amino Acid Transporters, periplasmatic | Glycylleucine [periplasm] + proton [periplasm] -> Glycylleucine [cytosol] + proton [cytosol] | several | - | - | -
Glycyl-L-methionine diffusion extracellular to periplasm | Glycyl-L-methionine [extracellular space] <-> Glycyl-L-methionine [periplasm] | several | - | - | -
Glycyl-L-methionine transport via ABC system, periplasmatic | ATP [cytosol] + Glycyl-L-methionine [periplasm] + Water [cytosol] -> ADP [cytosol] + Glycyl-L-methionine [cytosol] + proton [cytosol] + hydrogenphosphate [cytosol] | several | - | - | -
Glycylphenylalanine diffusion extracellular to periplasm | Glycylphenylalanine [extracellular space] <-> Glycylphenylalanine [periplasm] | several | - | - | -
Glycyl-L-phenylalanine transport via ABC system, periplasmatic | ATP [cytosol] + Glycylphenylalanine [periplasm] + Water [cytosol] -> ADP [cytosol] + Glycylphenylalanine [cytosol] + proton [cytosol] + hydrogenphosphate [cytosol] | several | - | - | -
Glycylproline diffusion extracellular to periplasm | Glycylproline [extracellular space] <-> Glycylproline [periplasm] | several | - | - | -
Glycyl-L-proline transport via ABC system, periplasmatic | ATP [cytosol] + Glycylproline [periplasm] + Water [cytosol] -> ADP [cytosol] + Glycylproline [cytosol] + proton [cytosol] + hydrogenphosphate [cytosol] | several | - | - | -
Glycyl-L-tyrosine diffusion extracellular to periplasm | Glycyl-L-tyrosine [extracellular space] <-> Glycyl-L-tyrosine [periplasm] | several | - | - | -
Glycyl-L-tyrosine transport via ABC system, periplasmatic | ATP [cytosol] + Glycyl-L-tyrosine [periplasm] + Water [cytosol] -> ADP [cytosol] + Glycyl-L-tyrosine [cytosol] + proton [cytosol] + hydrogenphosphate [cytosol] | several | - | - | -
Glycine diffusion extracellular to periplasm | Glycine [extracellular space] <-> Glycine [periplasm] | several | - | - | -
Glycine Reversible Transport via Proton Symport, periplasmatic | Glycine [periplasm] + proton [periplasm] <-> Glycine [cytosol] + proton [cytosol] | several | - | - | -
Water diffusion extracellular to periplasm | Water [extracellular space] <-> Water [periplasm] | several | - | - | -
H2O Transport via Diffusion, periplasmatic | Water [periplasm] <-> Water [cytosol] | several | - | - | -
Hydrogen sulfide diffusion extracellular to periplasm | Hydrogen sulfide [extracellular space] <-> Hydrogen sulfide [periplasm] | several | - | - | -
h2s transport (diffusion), periplasmatic | Hydrogen sulfide [periplasm] <-> Hydrogen sulfide [cytosol] | several | - | - | -
Hexadecanoate (n-C16:0) diffusion extracellular to periplasm | Hexadecanoate (n-C16:0) [extracellular space] <-> Hexadecanoate (n-C16:0) [periplasm] | several | - | - | -
Hexadecanoate transport via proton symport, periplasmatic | proton [periplasm] + Hexadecanoate (n-C16:0) [periplasm] -> proton [cytosol] + Hexadecanoate (n-C16:0) [cytosol] | several | - | - | -
Mercury (Hg+2) ABC transporter, periplasmatic | ATP [cytosol] + Water [cytosol] + Hg2+ [cytosol] -> ADP [cytosol] + proton [cytosol] + Hg2+ [periplasm] + hydrogenphosphate [cytosol] | several | - | - | -
Hg2+ diffusion extracellular to periplasm | Hg2+ [extracellular space] <-> Hg2+ [periplasm] | several | - | - | -
L-histidine diffusion extracellular to periplasm | L-histidine [extracellular space] <-> L-histidine [periplasm] | several | - | - | -
Transport of L-Histidine by Y+ Transporter, periplasmatic | L-histidine [cytosol] <-> L-histidine [periplasm] | several | - | - | -
L-histidine transport via ABC system, periplasmatic | ATP [cytosol] + Water [cytosol] + L-histidine [periplasm] -> ADP [cytosol] + proton [cytosol] + L-histidine [cytosol] + hydrogenphosphate [cytosol] | several | 3.6.3.21 | - | -
L histidine transport in via proton symport, periplasmatic | proton [periplasm] + L-histidine [periplasm] -> proton [cytosol] + L-histidine [cytosol] | several | - | - | -
Hypoxanthine diffusion extracellular to periplasm | Hypoxanthine [extracellular space] <-> Hypoxanthine [periplasm] | several | - | - | -
Hypoxanthine Transport, periplasmatic | Hypoxanthine [periplasm] <-> Hypoxanthine [cytosol] | several | - | - | -
proton diffusion extracellular to periplasm | proton [extracellular space] <-> proton [periplasm] | several | - | - | -
L-Idonate diffusion extracellular to periplasm | L-Idonate [extracellular space] <-> L-Idonate [periplasm] | several | - | - | -
L-idonate transport via proton symport, reversible, periplasmatic | proton [periplasm] + L-Idonate [periplasm] <-> proton [cytosol] + L-Idonate [cytosol] | several | 3.6.3 | - | -
L-isoleucine diffusion extracellular to periplasm | L-isoleucine [extracellular space] <-> L-isoleucine [periplasm] | several | - | - | -
L-isoleucine transport via ABC system, periplasmatic | ATP [cytosol] + Water [cytosol] + L-isoleucine [periplasm] -> ADP [cytosol] + proton [cytosol] + L-isoleucine [cytosol] + hydrogenphosphate [cytosol] | several | - | - | -
L-isoleucine reversible transport via proton symport, periplasmatic | proton [periplasm] + L-isoleucine [periplasm] <-> proton [cytosol] + L-isoleucine [cytosol] | several | - | - | -
Isoniazid diffusion extracellular to periplasm | Isoniazid [extracellular space] <-> Isoniazid [periplasm] | several | - | - | -
Isoniazid permease, periplasmatic | Isoniazid [periplasm] <-> Isoniazid [cytosol] | several | - | - | -
potassium diffusion extracellular to periplasm | potassium [extracellular space] <-> potassium [periplasm] | several | - | - | -
potassium transport via uniport reversible (facilitated diffusion), periplasmatic | potassium [periplasm] <-> potassium [cytosol] | several | - | - | -
potassium proton antiporter irreversible, periplasmatic | proton [periplasm] + potassium [cytosol] -> proton [cytosol] + potassium [periplasm] | several | - | - | -
D-lactate diffusion extracellular to periplasm | D-lactate [extracellular space] <-> D-lactate [periplasm] | several | - | - | -
D-Lactate Transport via Proton Symport, periplasmatic | proton [periplasm] + D-lactate [periplasm] <-> proton [cytosol] + D-lactate [cytosol] | several | - | - | -
L-lactate diffusion extracellular to periplasm | L-lactate [extracellular space] <-> L-lactate [periplasm] | several | - | - | -
L-Lactate Reversible Transport via Proton Symport, periplasmatic | proton [periplasm] + L-lactate [periplasm] <-> proton [cytosol] + L-lactate [cytosol] | several | - | - | -
L-leucine diffusion extracellular to periplasm | L-leucine [extracellular space] <-> L-leucine [periplasm] | several | - | - | -
L-leucine transport via ABC system, periplasmatic | ATP [cytosol] + Water [cytosol] + L-leucine [periplasm] -> ADP [cytosol] + proton [cytosol] + L-leucine [cytosol] + hydrogenphosphate [cytosol] | several | - | - | -
L-leucine reversible transport via proton symport, periplasmatic | proton [periplasm] + L-leucine [periplasm] <-> proton [cytosol] + L-leucine [cytosol] | several | - | - | -
Maltohexaose diffusion extracellular to periplasm | Maltohexaose [extracellular space] <-> Maltohexaose [periplasm] | several | - | - | -
maltohexaose transport via ABC system, periplasmatic | ATP [cytosol] + Water [cytosol] + Maltohexaose [periplasm] -> ADP [cytosol] + proton [cytosol] + Maltohexaose [cytosol] + hydrogenphosphate [cytosol] | several | - | - | -
maltotriose diffusion extracellular to periplasm | maltotriose [extracellular space] <-> maltotriose [periplasm] | several | - | - | -
Maltotriose transport via ABC system, periplasmatic | ATP [cytosol] + Water [cytosol] + maltotriose [periplasm] -> ADP [cytosol] + proton [cytosol] + maltotriose [cytosol] + hydrogenphosphate [cytosol] | several | 3.6.3 | - | -
Maltose diffusion extracellular to periplasm | Maltose [extracellular space] <-> Maltose [periplasm] | several | - | - | -
maltose transport via ABC system, periplasmatic | ATP [cytosol] + Water [cytosol] + Maltose [periplasm] -> ADP [cytosol] + proton [cytosol] + Maltose [cytosol] + hydrogenphosphate [cytosol] | several | 3.6.3.19 | - | -
maltose transport via PEP:Pyr PTS, periplasmatic | Maltose [periplasm] + Phosphoenolpyruvate [cytosol] -> Maltose 6-phosphate [cytosol] + Pyruvate [cytosol] | several | - | - | -
(S)-malate(2-) diffusion extracellular to periplasm | L-malate [extracellular space] <-> L-malate [periplasm] | several | - | - | -
na1[c]/malate symporter, periplasmatic | L-malate [periplasm] + Sodium [periplasm] <-> L-malate [cytosol] + Sodium [cytosol] | several | - | - | -
L-malate reversible transport via proton symport, periplasmatic | proton [periplasm] + L-malate [periplasm] <-> proton [cytosol] + L-malate [cytosol] | several | - | - | -
Malate transport via proton symport (2 H), periplasmatic | 2 proton [periplasm] + L-malate [periplasm] -> 2 proton [cytosol] + L-malate [cytosol] | several | - | - | -
D-Mannose 6-phosphate diffusion extracellular to periplasm | D-Mannose 6-phosphate [extracellular space] <-> D-Mannose 6-phosphate [periplasm] | several | - | - | -
Mannose-6-phosphate transport via phosphate antiport, periplasmatic | D-Mannose 6-phosphate [periplasm] + 2 hydrogenphosphate [cytosol] -> D-Mannose 6-phosphate [cytosol] + 2 hydrogenphosphate [periplasm] | several | - | - | -
mannotriose (beta-1,4) diffusion extracellular to periplasm | mannotriose (beta-1,4) [extracellular space] <-> mannotriose (beta-1,4) [periplasm] | several | - | - | -
mannotriose transport via ABC transporter, periplasmatic | ATP [cytosol] + Water [cytosol] + mannotriose (beta-1,4) [periplasm] -> ADP [cytosol] + proton [cytosol] + mannotriose (beta-1,4) [cytosol] + hydrogenphosphate [cytosol] | several | - | - | -
D-Mannose diffusion extracellular to periplasm | D-Mannose [extracellular space] <-> D-Mannose [periplasm] | several | - | - | -
mannose transport via ABC transporter, periplasmatic | ATP [cytosol] + Water [cytosol] + D-Mannose [periplasm] -> ADP [cytosol] + proton [cytosol] + D-Mannose [cytosol] + hydrogenphosphate [cytosol] | several | - | - | -
D-mannose transport via PEP:Pyr PTS, periplasmatic | D-Mannose [periplasm] + Phosphoenolpyruvate [cytosol] -> D-Mannose 6-phosphate [cytosol] + Pyruvate [cytosol] | several | - | - | -
Melibiose diffusion extracellular to periplasm | Melibiose [extracellular space] <-> Melibiose [periplasm] | several | - | - | -
melibiose transport via ABC system (import), periplasmatic | ATP [cytosol] + Water [cytosol] + Melibiose [periplasm] -> ADP [cytosol] + proton [cytosol] + Melibiose [cytosol] + hydrogenphosphate [cytosol] | several | - | - | -
Melibiose transport in via symport, reversible, periplasmatic | proton [periplasm] + Melibiose [periplasm] <-> proton [cytosol] + Melibiose [cytosol] | several | - | - | -
methanol diffusion extracellular to periplasm | methanol [extracellular space] <-> methanol [periplasm] | several | - | - | -
Methanol Diffusion, periplasmatic | methanol [periplasm] <-> methanol [cytosol] | several | - | - | -
L-methionyl-L-alanine diffusion extracellular to periplasm | L-methionyl-L-alanine [extracellular space] <-> L-methionyl-L-alanine [periplasm] | several | - | - | -
L-methionyl-L-alanine transport via ABC system, periplasmatic | ATP [cytosol] + Water [cytosol] + L-methionyl-L-alanine [periplasm] -> ADP [cytosol] + proton [cytosol] + L-methionyl-L-alanine [cytosol] + hydrogenphosphate [cytosol] | several | - | - | -
L-methionine-R-sulfoxide diffusion extracellular to periplasm | L-methionine-R-sulfoxide [extracellular space] <-> L-methionine-R-sulfoxide [periplasm] | several | - | - | -
L-methionine R-oxide transport via ABC system, periplasmatic | ATP [cytosol] + Water [cytosol] + L-methionine-R-sulfoxide [periplasm] -> ADP [cytosol] + proton [cytosol] + L-methionine-R-sulfoxide [cytosol] + hydrogenphosphate [cytosol] | several | - | - | -
L-Methionine Sulfoxide diffusion extracellular to periplasm | L-Methionine Sulfoxide [extracellular space] <-> L-Methionine Sulfoxide [periplasm] | several | - | - | -
L-methionine S-oxide transport via ABC system, periplasmatic | ATP [cytosol] + Water [cytosol] + L-Methionine Sulfoxide [periplasm] -> ADP [cytosol] + proton [cytosol] + L-Methionine Sulfoxide [cytosol] + hydrogenphosphate [cytosol] | several | - | - | -
D-Methionine diffusion extracellular to periplasm | D-Methionine [extracellular space] <-> D-Methionine [periplasm] | several | - | - | -
D-methionine transport via ABC system, periplasmatic | ATP [cytosol] + Water [cytosol] + D-Methionine [periplasm] -> ADP [cytosol] + proton [cytosol] + D-Methionine [cytosol] + hydrogenphosphate [cytosol] | several | - | - | -
L-methionine diffusion extracellular to periplasm | L-methionine [extracellular space] <-> L-methionine [periplasm] | several | - | - | -
L-methionine transport via ABC system, periplasmatic | ATP [cytosol] + Water [cytosol] + L-methionine [periplasm] -> ADP [cytosol] + proton [cytosol] + L-methionine [cytosol] + hydrogenphosphate [cytosol] | several | - | - | -
magnesium diffusion extracellular to periplasm | magnesium [extracellular space] <-> magnesium [periplasm] | several | - | - | -
magnesium transport via ABC system, periplasmatic | ATP [cytosol] + Water [cytosol] + magnesium [periplasm] -> ADP [cytosol] + proton [cytosol] + magnesium [cytosol] + hydrogenphosphate [cytosol] | several | - | - | -
magnesium transport in/out via permease (no H+), periplasmatic | magnesium [cytosol] <-> magnesium [periplasm] | several | - | - | -
Menaquinone Secretion/ Uptake (Menaquinone 8), periplasmatic | Menaquinone 8 [cytosol] <-> Menaquinone 8 [periplasm] | several | - | - | -
Menaquinone 8 diffusion extracellular to periplasm | Menaquinone 8 [extracellular space] <-> Menaquinone 8 [periplasm] | several | - | - | -
Mn2+ diffusion extracellular to periplasm | Mn2+ [extracellular space] <-> Mn2+ [periplasm] | several | - | - | -
manganese transport via ABC system, periplasmatic | ATP [cytosol] + Water [cytosol] + Mn2+ [periplasm] -> ADP [cytosol] + proton [cytosol] + Mn2+ [cytosol] + hydrogenphosphate [cytosol] | several | - | - | -
manganese transport in via proton symport, periplasmatic | proton [periplasm] + Mn2+ [periplasm] -> proton [cytosol] + Mn2+ [cytosol] | several | - | - | -
D-Mannitol diffusion extracellular to periplasm | D-Mannitol [extracellular space] <-> D-Mannitol [periplasm] | several | - | - | -
mannitol transport via PEP:Pyr PTS, periplasmatic | D-Mannitol [periplasm] + Phosphoenolpyruvate [cytosol] -> D-Mannitol 1-phosphate [cytosol] + Pyruvate [cytosol] | several | - | - | -
Sodium diffusion extracellular to periplasm | Sodium [extracellular space] <-> Sodium [periplasm] | several | - | - | -
sodium transport out via proton antiport, periplasmatic | proton [periplasm] + Sodium [cytosol] -> proton [cytosol] + Sodium [periplasm] | several | - | - | -
Nitrosochloramphenicol diffusion extracellular to periplasm | Nitrosochloramphenicol [extracellular space] <-> Nitrosochloramphenicol [periplasm] | several | - | - | -
Transport of Ammonium ion, periplasmatic | Ammonium [periplasm] <-> Ammonium [cytosol] | several | - | - | -
Ammonium diffusion extracellular to periplasm | Ammonium [extracellular space] <-> Ammonium [periplasm] | several | - | - | -
nickel diffusion extracellular to periplasm | nickel [extracellular space] <-> nickel [periplasm] | several | - | - | -
nickel transport via ABC system, periplasmatic | ATP [cytosol] + Water [cytosol] + nickel [periplasm] -> ADP [cytosol] + proton [cytosol] + nickel [cytosol] + hydrogenphosphate [cytosol] | several | - | - | -
NMN diffusion extracellular to periplasm | NMN [extracellular space] <-> NMN [periplasm] | several | - | - | -
NMN permease, periplasmatic | NMN [periplasm] -> NMN [cytosol] | several | - | - | -
Nitrite diffusion extracellular to periplasm | Nitrite [extracellular space] <-> Nitrite [periplasm] | several | - | - | -
nitrite transport in via proton symport, irreversible, periplasmatic | proton [periplasm] + Nitrite [periplasm] -> proton [cytosol] + Nitrite [cytosol] | several | - | - | -
nitrate transport in via nitrite antiport, periplasmatic | Nitrite [cytosol] + Nitrate [periplasm] -> Nitrite [periplasm] + Nitrate [cytosol] | several | - | - | -
Nitrate diffusion extracellular to periplasm | Nitrate [extracellular space] <-> Nitrate [periplasm] | several | - | - | -
nitrate transport in via proton symport, periplasmatic | proton [periplasm] + Nitrate [periplasm] -> proton [cytosol] + Nitrate [cytosol] | several | - | - | -
Nitrazepam, Benzalin, Neozepam diffusion extracellular to periplasm | Nitrazepam, Benzalin, Neozepam [extracellular space] <-> Nitrazepam, Benzalin, Neozepam [periplasm] | several | - | - | -
O2 transport in via diffusion, periplasmatic | O2 [periplasm] -> O2 [cytosol] | several | - | - | -
O2 diffusion extracellular to periplasm | O2 [extracellular space] <-> O2 [periplasm] | several | - | - | -
Oxaloacetate diffusion extracellular to periplasm | Oxaloacetate [extracellular space] <-> Oxaloacetate [periplasm] | several | 5.3.2.2 | - | -
Oxaloacetate transport in via proton symport reversible, periplasmatic | proton [periplasm] + Oxaloacetate [periplasm] <-> proton [cytosol] + Oxaloacetate [cytosol] | several | - | - | -
octadecanoate (n-C18:0) diffusion extracellular to periplasm | octadecanoate (n-C18:0) [extracellular space] <-> octadecanoate (n-C18:0) [periplasm] | several | - | - | -
Octadecanoate transport via proton symport, periplasmatic | proton [periplasm] + octadecanoate (n-C18:0) [periplasm] -> proton [cytosol] + octadecanoate (n-C18:0) [cytosol] | several | - | - | -
Oxalate secretion by diffusion, periplasmatic | oxalate(2-) [cytosol] -> oxalate(2-) [periplasm] | several | - | - | -
oxalate(2-) diffusion extracellular to periplasm | oxalate(2-) [extracellular space] <-> oxalate(2-) [periplasm] | several | - | - | -
Lead diffusion extracellular to periplasm | Lead [extracellular space] <-> Lead [periplasm] | several | - | - | -
Lead (Pb+2) ABC transporter, periplasmatic | ATP [cytosol] + Water [cytosol] + Lead [cytosol] -> ADP [cytosol] + proton [cytosol] + Lead [periplasm] + hydrogenphosphate [cytosol] | several | - | - | -
p-Cresol diffusion extracellular to periplasm | p-Cresol [extracellular space] <-> p-Cresol [periplasm] | several | - | - | -
p-cresol transport via proton symport, periplasmatic | proton [periplasm] + p-Cresol [periplasm] <-> proton [cytosol] + p-Cresol [cytosol] | several | - | - | -
Protoheme diffusion extracellular to periplasm | Protoheme [extracellular space] <-> Protoheme [periplasm] | several | - | - | -
Heme transport via ABC system, periplasmatic | ATP [cytosol] + Water [cytosol] + Protoheme [periplasm] -> ADP [cytosol] + proton [cytosol] + Protoheme [cytosol] + hydrogenphosphate [cytosol] | several | - | - | -
L-phenylalanine diffusion extracellular to periplasm | L-phenylalanine [extracellular space] <-> L-phenylalanine [periplasm] | several | - | - | -
L-phenylalanine transport via proton symport, periplasmatic | proton [periplasm] + L-phenylalanine [periplasm] -> proton [cytosol] + L-phenylalanine [cytosol] | several | - | - | -
Transport of L-Phenylalanine  via Diffusion, periplasmatic | L-phenylalanine [periplasm] <-> L-phenylalanine [cytosol] | several | - | - | -
Pimelate diffusion extracellular to periplasm | Pimelate [extracellular space] <-> Pimelate [periplasm] | several | - | - | -
pimelate transport via diffusion, reversible, periplasmatic | Pimelate [periplasm] <-> Pimelate [cytosol] | several | - | - | -
phosphate transport via ABC system, periplasmatic | ATP [cytosol] + Water [cytosol] + hydrogenphosphate [periplasm] -> ADP [cytosol] + proton [cytosol] + 2 hydrogenphosphate [cytosol] | several | - | - | -
PIt6b irreversible, periplasmatic | proton [periplasm] + hydrogenphosphate [periplasm] -> proton [cytosol] + hydrogenphosphate [cytosol] | several | - | - | -
PIt7ir, periplasmatic | 3 Sodium [periplasm] + hydrogenphosphate [periplasm] -> 3 Sodium [cytosol] + hydrogenphosphate [cytosol] | several | - | - | -
hydrogenphosphate diffusion extracellular to periplasm | hydrogenphosphate [extracellular space] <-> hydrogenphosphate [periplasm] | several | - | - | -
(R)-Pantothenate diffusion extracellular to periplasm | (R)-Pantothenate [extracellular space] <-> (R)-Pantothenate [periplasm] | several | - | - | -
Pantothenate sodium symporter, periplasmatic | Sodium [periplasm] + (R)-Pantothenate [periplasm] -> Sodium [cytosol] + (R)-Pantothenate [cytosol] | several | - | - | -
Propionate transport via proton symport reversible, periplasmatic | proton [cytosol] + Propionate [cytosol] <-> proton [periplasm] + Propionate [periplasm] | several | - | - | -
propionate diffusion extracellular to periplasm | Propionate [extracellular space] <-> Propionate [periplasm] | several | - | - | -
Diphosphate export via proton symport, periplasmatic | proton [cytosol] + Diphosphate [cytosol] -> proton [periplasm] + Diphosphate [periplasm] | several | - | - | -
Diphosphate diffusion extracellular to periplasm | Diphosphate [extracellular space] <-> Diphosphate [periplasm] | several | - | - | -
Phenylpropanoate diffusion extracellular to periplasm | Phenylpropanoate [extracellular space] <-> Phenylpropanoate [periplasm] | several | - | - | -
3-phenylpropionate transport via proton symport, reversible, periplasmatic | proton [periplasm] + Phenylpropanoate [periplasm] <-> proton [cytosol] + Phenylpropanoate [cytosol] | several | - | - | -
L-proline diffusion extracellular to periplasm | L-proline [extracellular space] <-> L-proline [periplasm] | several | - | - | -
Transport of Proline via Pat4, periplasmatic | L-proline [periplasm] <-> L-proline [cytosol] | several | - | - | -
L-proline transport via ABC system, periplasmatic | ATP [cytosol] + Water [cytosol] + L-proline [periplasm] -> ADP [cytosol] + proton [cytosol] + hydrogenphosphate [cytosol] + L-proline [cytosol] | several | - | - | -
L proline transport in via proton symport, periplasmatic | proton [periplasm] + L-proline [periplasm] -> proton [cytosol] + L-proline [cytosol] | several | - | - | -
Na+/Proline-L Symporter, periplasmatic | Sodium [periplasm] + L-proline [periplasm] -> Sodium [cytosol] + L-proline [cytosol] | several | - | - | -
Putrescine diffusion extracellular to periplasm | Putrescine [extracellular space] <-> Putrescine [periplasm] | several | - | - | -
Putrescine-ABC transport, periplasmatic | ATP [cytosol] + Water [cytosol] + Putrescine [periplasm] -> ADP [cytosol] + proton [cytosol] + hydrogenphosphate [cytosol] + Putrescine [cytosol] | several | 3.6.3.31 | - | -
putrescine transport in via proton symport, periplasmatic | proton [periplasm] + Putrescine [periplasm] -> proton [cytosol] + Putrescine [cytosol] | several | - | - | -
pyruvate diffusion extracellular to periplasm | Pyruvate [extracellular space] <-> Pyruvate [periplasm] | several | - | - | -
Riboflavin diffusion extracellular to periplasm | Riboflavin [extracellular space] <-> Riboflavin [periplasm] | several | - | - | -
riboflavin transport in via proton symport reversible, periplasmatic | proton [periplasm] + Riboflavin [periplasm] <-> proton [cytosol] + Riboflavin [cytosol] | several | - | - | -
D-ribose diffusion extracellular to periplasm | D-ribose [extracellular space] <-> D-ribose [periplasm] | several | - | - | -
D-ribose transport via ABC system, periplasmatic | ATP [cytosol] + Water [cytosol] + D-ribose [periplasm] -> ADP [cytosol] + proton [cytosol] + hydrogenphosphate [cytosol] + D-ribose [cytosol] | several | 3.6.3.17 | - | -
D-ribose transport out via ABC system, periplasmatic | ATP [cytosol] + Water [cytosol] + D-ribose [cytosol] -> ADP [cytosol] + proton [cytosol] + hydrogenphosphate [cytosol] + D-ribose [periplasm] | several | - | - | -
L-Rhamnose diffusion extracellular to periplasm | L-Rhamnose [extracellular space] <-> L-Rhamnose [periplasm] | several | - | - | -
L-rhamnose transport via proton symport, periplasmatic | proton [periplasm] + L-Rhamnose [periplasm] <-> proton [cytosol] + L-Rhamnose [cytosol] | several | - | - | -
Salicin diffusion extracellular to periplasm | Salicin [extracellular space] <-> Salicin [periplasm] | several | - | - | -
salicin transport via PEP:Pyr PTS, periplasmatic | Phosphoenolpyruvate [cytosol] + Salicin [periplasm] -> Pyruvate [cytosol] + Salicin 6-phosphate [cytosol] | several | - | - | -
D-glucitol diffusion extracellular to periplasm | D-glucitol [extracellular space] <-> D-glucitol [periplasm] | several | - | - | -
D sorbitol transport via PEPPyr PTS, periplasmatic | Phosphoenolpyruvate [cytosol] + D-glucitol [periplasm] -> Pyruvate [cytosol] + D-Sorbitol 6-phosphate [cytosol] | several | - | - | -
D sorbitol transport in via proton symport, periplasmatic | proton [periplasm] + D-glucitol [periplasm] <-> proton [cytosol] + D-glucitol [cytosol] | several | - | - | -
selenite diffusion extracellular to periplasm | selenite [extracellular space] <-> selenite [periplasm] | several | - | - | -
selenate diffusion extracellular to periplasm | selenate [extracellular space] <-> selenate [periplasm] | several | - | - | -
D-serine diffusion extracellular to periplasm | D-serine [extracellular space] <-> D-serine [periplasm] | several | - | - | -
d_Serine transport via proton symport, periplasmatic | proton [periplasm] + D-serine [periplasm] <-> proton [cytosol] + D-serine [cytosol] | several | - | - | -
L-serine diffusion extracellular to periplasm | L-serine [extracellular space] <-> L-serine [periplasm] | several | - | - | -
Major Facilitator (Mfs) Tcdb:2.A.18.8.1, periplasmatic | proton [periplasm] + L-serine [periplasm] -> proton [cytosol] + L-serine [cytosol] | several | - | - | -
Major Facilitator (Mfs) Tcdb:2.A.1.44.1, periplasmatic | L-serine [periplasm] <-> L-serine [cytosol] | several | - | - | -
Siroheme diffusion extracellular to periplasm | Siroheme [extracellular space] <-> Siroheme [periplasm] | several | - | - | -
Siroheme transport via ABC system, periplasmatic | ATP [cytosol] + Water [cytosol] + Siroheme [periplasm] -> ADP [cytosol] + proton [cytosol] + hydrogenphosphate [cytosol] + Siroheme [cytosol] | several | - | - | -
sulfate diffusion extracellular to periplasm | sulfate [extracellular space] <-> sulfate [periplasm] | several | - | - | -
sulfate transport via ABC system, periplasmatic | ATP [cytosol] + Water [cytosol] + sulfate [periplasm] -> ADP [cytosol] + proton [cytosol] + hydrogenphosphate [cytosol] + sulfate [cytosol] | several | 3.6.3.25 | - | -
Spermidine diffusion extracellular to periplasm | Spermidine [extracellular space] <-> Spermidine [periplasm] | several | - | - | -
spermidine transport via ABC system, periplasmatic | ATP [cytosol] + Water [cytosol] + Spermidine [periplasm] -> ADP [cytosol] + proton [cytosol] + hydrogenphosphate [cytosol] + Spermidine [cytosol] | several | 3.6.3.31 | - | -
Sucrose diffusion extracellular to periplasm | Sucrose [extracellular space] <-> Sucrose [periplasm] | several | - | - | -
sucrose transport via PEP:Pyr PTS, periplasmatic | Phosphoenolpyruvate [cytosol] + Sucrose [periplasm] -> Pyruvate [cytosol] + Sucrose 6-phosphate [cytosol] | several | - | - | -
Thiamin diffusion extracellular to periplasm | Thiamin [extracellular space] <-> Thiamin [periplasm] | several | - | - | -
thiamine transport via ABC system, periplasmatic | ATP [cytosol] + Water [cytosol] + Thiamin [periplasm] -> ADP [cytosol] + proton [cytosol] + hydrogenphosphate [cytosol] + Thiamin [cytosol] | several | - | - | -
L-threonine diffusion extracellular to periplasm | L-threonine [extracellular space] <-> L-threonine [periplasm] | several | - | - | -
L-threonine reversible transport via proton symport, periplasmatic | proton [periplasm] + L-threonine [periplasm] <-> proton [cytosol] + L-threonine [cytosol] | several | - | - | -
Trimethylamine N-oxide diffusion extracellular to periplasm | Trimethylamine N-oxide [extracellular space] <-> Trimethylamine N-oxide [periplasm] | several | - | - | -
trimethylamine diffusion extracellular to periplasm | trimethylamine [extracellular space] <-> trimethylamine [periplasm] | several | - | - | -
Trehalose diffusion extracellular to periplasm | Trehalose [extracellular space] <-> Trehalose [periplasm] | several | - | - | -
trehalose transport via PEP:Pyr PTS, periplasmatic | Phosphoenolpyruvate [cytosol] + Trehalose [periplasm] -> Pyruvate [cytosol] + alpha,alpha-Trehalose 6-phosphate [cytosol] | several | 2.7.1.69 | - | -
L-tryptophan diffusion extracellular to periplasm | L-tryptophan [extracellular space] <-> L-tryptophan [periplasm] | several | - | - | -
L-tryptophan reversible transport via proton symport, periplasmatic | proton [periplasm] + L-tryptophan [periplasm] <-> proton [cytosol] + L-tryptophan [cytosol] | several | - | - | -
thiosulfate(2-) diffusion extracellular to periplasm | thiosulfate(2-) [extracellular space] <-> thiosulfate(2-) [periplasm] | several | - | - | -
thiosulfate transport via ABC system, periplasmatic | ATP [cytosol] + Water [cytosol] + thiosulfate(2-) [periplasm] -> ADP [cytosol] + proton [cytosol] + hydrogenphosphate [cytosol] + thiosulfate(2-) [cytosol] | several | 3.6.3.25 | - | -
tetradecanoate (n-C14:0) diffusion extracellular to periplasm | tetradecanoate (n-C14:0) [extracellular space] <-> tetradecanoate (n-C14:0) [periplasm] | several | - | - | -
Tetradecanoate transport via proton symport, periplasmatic | proton [periplasm] + tetradecanoate (n-C14:0) [periplasm] -> proton [cytosol] + tetradecanoate (n-C14:0) [cytosol] | several | - | - | -
L-tyrosine diffusion extracellular to periplasm | L-tyrosine [extracellular space] <-> L-tyrosine [periplasm] | several | - | - | -
L-tyrosine reversible transport via proton symport, periplasmatic | proton [periplasm] + L-tyrosine [periplasm] <-> proton [cytosol] + L-tyrosine [cytosol] | several | - | - | -
uracil diffusion extracellular to periplasm | uracil [extracellular space] <-> uracil [periplasm] | several | - | - | -
uracil transport in via proton symport, periplasmatic | proton [periplasm] + uracil [periplasm] -> proton [cytosol] + uracil [cytosol] | several | - | - | -
L-valine diffusion extracellular to periplasm | L-valine [extracellular space] <-> L-valine [periplasm] | several | - | - | -
L-valine transport via ABC system, periplasmatic | ATP [cytosol] + Water [cytosol] + L-valine [periplasm] -> ADP [cytosol] + proton [cytosol] + hydrogenphosphate [cytosol] + L-valine [cytosol] | several | - | - | -
L-valine reversible transport via proton symport, periplasmatic | proton [periplasm] + L-valine [periplasm] <-> proton [cytosol] + L-valine [cytosol] | several | - | - | -
Xanthine diffusion extracellular to periplasm | Xanthine [extracellular space] <-> Xanthine [periplasm] | several | - | - | -
xanthine transport in via proton symport, periplasmatic | proton [periplasm] + Xanthine [periplasm] -> proton [cytosol] + Xanthine [cytosol] | several | - | - | -
xanthosine diffusion extracellular to periplasm | xanthosine [extracellular space] <-> xanthosine [periplasm] | several | - | - | -
Xanthosine transport via proton symport (periplasm), periplasmatic | proton [periplasm] + xanthosine [periplasm] <-> proton [cytosol] + xanthosine [cytosol] | several | - | - | -
aldehydo-D-xylose diffusion extracellular to periplasm | aldehydo-D-xylose [extracellular space] <-> aldehydo-D-xylose [periplasm] | several | - | - | -
D-xylose transport via ABC system, periplasmatic | ATP [cytosol] + Water [cytosol] + aldehydo-D-xylose [periplasm] -> ADP [cytosol] + proton [cytosol] + hydrogenphosphate [cytosol] + aldehydo-D-xylose [cytosol] | several | - | - | -
D-Xylose Reversible Transport, periplasmatic | aldehydo-D-xylose [periplasm] <-> aldehydo-D-xylose [cytosol] | several | - | - | -
Zinc diffusion extracellular to periplasm | Zinc [extracellular space] <-> Zinc [periplasm] | several | - | - | -
zinc transport via ABC system, periplasmatic | ATP [cytosol] + Water [cytosol] + Zinc [periplasm] -> ADP [cytosol] + proton [cytosol] + hydrogenphosphate [cytosol] + Zinc [cytosol] | several | 3.6.3.5 | - | -

Subsystem: Transport, periplasmatic